Lysine degradation in Robertmurraya massiliosenegalensis JC6
Subsystem of 1034347.3 (emmamglass/ProbioticsAndWomensHealth), a genome-scale metabolic model of Robertmurraya massiliosenegalensis JC6. It holds 4 reactions and 6 genes.
The model file names no subsystems; reactions are grouped by the subsystem or pathway that their identifiers have in BiGG, VMH, KEGG or MetaCyc, so a group may be only a fragment of its pathway.
Identifiers like ipo:Ilyop_2505 are KEGG genes, often of other species, which seem to stand in for this genome's matching genes.

- L-Lysine ⇌ L-beta-Lysine in the cytosol. L-Lysine 2,3-aminomutase (EC 5.4.3.2), encoded by ipo:Ilyop_2505 or bon:A361_18665.
- Butyryl-CoA + Acetoacetate ⇌ Butyrate + Acetoacetyl-CoA in the cytosol. Butanoyl-CoA:acetoacetate CoA-transferase (EC 2.8.3.9), encoded by hhd:HBHAL_4176 or meku:HUW50_16860.
- 5-Oxopentanoate + H2O + NAD ⇌ Glutarate + NADH + 2 H+ in the cytosol. glutarate-semialdehyde:NAD+ oxidoreductase (EC 1.2.1.20), encoded by btk:BT9727_2073.
- D-Lysine + 2-Oxo acid ⇌ 2-Oxo-6-aminocaproate + D-Amino acid in the cytosol. D-Lysine:2-oxocarboxylate aminotransferase (EC 2.6.1.21), encoded by pbj:VN24_23485.